One subsystem of 1674828.0 (lanl/friendlyNets), a genome-scale metabolic model of Bacteroidales bacterium Bact_14: 7 reactions and 15 genes.
The model file names no subsystems; reactions are grouped by the subsystem or pathway that their identifiers have in BiGG, VMH, KEGG or MetaCyc, so a group may be only a fragment of its pathway.

1. (S)-methylmalonyl-CoA carboxy-lyase (propanoyl-CoA-forming), EC 4.1.1.41, 4.1.1.94, 7.2.4.3
   H+ + D-methylmalonyl-CoA -> CO2 + Propionyl-CoA  (cytosol)
   Genes: MDA3823479.1

2. propanoyl-CoA:formate C-propanoyltransferase, EC 2.3.1.-, 2.3.1.54
   2-Oxobutyrate + CoA <-> Formate + Propionyl-CoA  (cytosol)
   Genes: MDA3822154.1 or MDA3822853.1

3. propanoyl-CoA:phosphate propanoyltransferase, EC 2.3.1.-, 2.3.1.222, 2.3.1.8
   Phosphate + Propionyl-CoA <-> Propionyl phosphate + CoA  (cytosol)
   Genes: MDA3822096.1 or MDA3821059.1

4. aldose reductase (methylglyoxal), EC 1.1.1.-
   2-Oxopropanal + NADPH + H+ <-> Acetol + NADP  (cytosol)
   Genes: MDA3823007.1

5. Propane-1,3-diol:NAD+ 1-oxidoreductase, EC 1.1.1.1, 1.1.1.202
   Propanal + NADH + H+ <-> Optal + NAD  (cytosol)
   Genes: MDA3821302.1 or MDA3823332.1 or MDA3821900.1 or MDA3824282.1

6. Acetoacetyl-CoA:acetate CoA-transferase, EC 2.8.3.-, 2.8.3.8
   Acetate + Acetoacetyl-CoA <-> Acetyl-CoA + Acetoacetate  (cytosol)
   Genes: MDA3821766.1 or MDA3821767.1

7. 2-oxobutanoate:ferredoxin 2-oxidoreductase (CoA-propanoylating), EC 1.2.7.1, 1.2.7.2
   CoA + 2-Oxobutyrate + 2 Oxidizedferredoxin -> CO2 + H+ + Propionyl-CoA + 2 Reducedferredoxin  (cytosol)
   Genes: MDA3822326.1 or MDA3822328.1 or MDA3822325.1

Subsystem: Propanoate metabolism